Methionine and cysteine metabolism in Acinetobacter baumannii ZWS1122
Subsystem of AGORA2 Acinetobacter baumannii ZWS1122, a genome-scale metabolic model of Acinetobacter baumannii ZWS1122, version 2.01. It holds 22 reactions and 26 genes.

reaction | equation | compartment | EC | gene rule | PMID
AHSERL3: O-Acetyl-L-homoserine acetate-lyase | O-Acetyl-L-homoserine + Reduced thioredoxin + thiosulfate(2-) ⇌ Acetate + proton + L-homocysteine + Sulfite + Oxidized thioredoxin | cytosol | 2.5.1.49 | B825_RS35915 or B825_RS28820 | -
CYSS3r: cysteine synthase (Thiosulfate) | O-Acetyl-L-serine + Reduced thioredoxin + thiosulfate(2-) ⇌ Acetate + L-cysteine + proton + Sulfite + Oxidized thioredoxin | cytosol | 2.5.1.47 | B825_RS20440 | -
CYSDS: Cysteine Desulfhydrase | L-cysteine + Water → Hydrogen sulfide + Ammonium + Pyruvate | cytosol | 4.4.1.1 | B825_RS35205 | -
AHSERL2: O-acetylhomoserine (thiol)-lyase | O-Acetyl-L-homoserine + Hydrogen sulfide → Acetate + proton + L-homocysteine | cytosol | 2.5.1.49 | 1223564.3.1933.peg or 1223564.3.3358.peg | -
AHC: Adenosylhomocysteinase | S-Adenosyl-L-homocysteine + Water ⇌ Adenosine + L-homocysteine | cytosol | 3.3.1.1 | B825_RS31015 | -
CYSTS: Cystathionine Beta-Synthase | L-homocysteine + L-serine → L-cystathionine + Water | cytosol | 4.2.1.22 | 1223564.3.248_5.peg or 1223564.3.706_7.peg | -
CYSTL: cystathionine b-lyase | L-cystathionine + Water → L-homocysteine + Ammonium + Pyruvate | cytosol | 4.4.1.8 | 1223564.3.3216_18.peg | -
HCYSMT: homocysteine S-methyltransferase | S-Adenosyl-L-methionine + L-homocysteine → S-Adenosyl-L-homocysteine + proton + L-methionine | cytosol | 2.1.1.10 | 1223564.3.1107.peg | -
5MTHCYST: Methyltransferase | 5 Methyltetrahydropteroyltri L glutamate + S-Adenosyl-L-homocysteine + proton ⇌ S-Adenosyl-L-methionine + Tetrahydropteroyltri L glutamate | cytosol | 2.1.1.- | B825_RS23325 | -
AHCYSNS_r: S-adenosylhomocysteine nucleosidase reversible | S-Adenosyl-L-homocysteine + Water ⇌ Adenine + S-Ribosyl-L-homocysteine | cytosol | 3.2.2.9 | B825_RS19505 and B825_RS19505 | -
METAT: Methionine Adenosyltransferase | ATP + Water + L-methionine → S-Adenosyl-L-methionine + hydrogenphosphate + Diphosphate | cytosol | 2.5.1.6 | B825_RS28085 | -
METSOXR1r: L-methionine-S-oxide reductase, reversible | L-Methionine Sulfoxide + Reduced thioredoxin ⇌ Water + L-methionine + Oxidized thioredoxin | cytosol | 1.8.4.13, 1.8.4.14 | B825_RS22230 | -
HCYSMT2: Homocysteine Methyltransferase | L-homocysteine + S-Methyl-L-methionine → proton + 2 L-methionine | cytosol | 2.1.1.10 | B825_RS24810 | -
METS: Methionine Synthase | 5-Methyltetrahydrofolate + L-homocysteine → proton + L-methionine + 5,6,7,8-Tetrahydrofolate | cytosol | 2.1.1.13 | 1223564.3.1156.peg | -
MTHPTGHM: 5 methyltetrahydropteroyltriglutamate homocysteine S methyltransferase | 5 Methyltetrahydropteroyltri L glutamate + L-homocysteine → L-methionine + Tetrahydropteroyltri L glutamate | cytosol | 2.1.1.14 | 1223564.3.806_18.peg | -
CYSS: cysteine synthase | O-Acetyl-L-serine + Hydrogen sulfide → Acetate + L-cysteine + proton | cytosol | 2.5.1.47 | 1223564.3.248_5.peg or 1223564.3.706_7.peg | -
SHSL2: O-succinylhomoserine lyase (H2S), irreversible | Hydrogen sulfide + O-Succinyl-L-homoserine → proton + L-homocysteine + Succinate | cytosol | 4.2.99.9 | B825_RS28820 or B825_RS35915 | -
HSST: homoserine O-succinyltransferase | L-homoserine + Succinyl-CoA → Coenzyme A + O-Succinyl-L-homoserine | cytosol | 2.3.1.46 | 1223564.3.608.peg | -
RE3009C | Phosphoadenosine phosphosulfate + Reduced thioredoxin → 2 proton + adenosine 3,5-bismonophosphate(4-) + Sulfite + Oxidized thioredoxin | cytosol | - | (B825_RS23430 or B825_RS33910) and B825_RS33910 | -
SERATi: Serine acetyltransferase (EC 2.3.1.30) | Acetyl-CoA + L-serine → O-Acetyl-L-serine + Coenzyme A | cytosol | 2.3.1.30 | 1223564.3.1660_1.peg or 1223564.3.1715_1.peg or 1223564.3.97_2.peg | -
UNK3: 2-keto-4-methylthiobutyrate transamination | 2-keto-4-methylthiobutyrate + L-glutamate → 2-Oxoglutarate + L-methionine | cytosol | 2.6.1.5, 2.6.1.57 | B825_RS36650 | -
r0060: L-Serine Ammonia-Lyase Ec:4.3.1.17 | L-serine → Ammonium + Pyruvate | cytosol | 4.3.1.17 | B825_RS26965 and B825_RS26965 | -